Gut microbiome atlas model msp_1578c: Nitrogen metabolism
Organism: Bacteroides oleiciplenus (metagenomic species pangenome msp_1578c)
3 reactions.
The model file names no subsystems; reactions are grouped by the subsystem or pathway that their identifiers have in BiGG, VMH, KEGG or MetaCyc, so a group may be only a fragment of its pathway.

reaction | equation | compartment | EC | gene rule | PMID
Ammonia:(acceptor) oxidoreductase | NADH + 2 H+ + Hydroxylamine -> H2O + NAD + NH3 | cytosol | 1.7.1.10, 1.7.99.1 | - | -
ATP:carbamate phosphotransferase | ADP + Carbamoylphosphate -> ATP + H+ + Carbamate | cytosol | 2.7.2.2 | - | -
ethylnitronate:oxygen 2-oxidoreductase (nitrite-forming) | O2 + FMNH2 + Ethylnitronate -> H2O + FMN + Acetaldehyde + Nitrite | cytosol | 1.13.12.16 | - | -